One subsystem of AGORA2 Escherichia coli 2866550, a genome-scale metabolic model of Escherichia coli 2866550, version 2.01: 13 reactions and 21 genes.

1. S-Alkyl-L-cysteine S-oxide alkyl-sulfenate-lyase
   S-Alkyl-L-cysteine S-oxide <-> 2-aminoacrylic acid + Alkyl sulfenate  (cytosol)
   Genes: EC2866550_RS12035

2. Adenosine phosphosulfate reductase (Menaquinol), EC 1.8.4.8
   Menaquinol 8 + Phosphoadenosine phosphosulfate -> 2 proton + Menaquinone 8 + adenosine 3,5-bismonophosphate(4-) + Sulfite  (cytosol)
   Genes: 1116029.3.3321_12.peg

3. sulfite reductase (NADPH2), EC 1.8.1.2
   5 proton + 3 Nicotinamide adenine dinucleotide phosphate - reduced + Sulfite -> 3 Water + Hydrogen sulfide + 3 Nicotinamide adenine dinucleotide phosphate  (cytosol)
   Genes: 1116029.3.3322_14.peg or 1116029.3.3323_15.peg

4. Thiosulfate thiol sulfurtransferase
   2 Reduced glutathione + thiosulfate(2-) <-> Oxidized glutathione + Hydrogen sulfide + Sulfite  (cytosol)
   Genes: WP_001387955.1
   MetaNetX MNXR84885

5. Thiosulfate Sulfurtransferase, EC 2.8.1.1
   hydrogen cyanide + thiosulfate(2-) <-> proton + Sulfite + thiocyanate  (cytosol)
   Genes: EC2866550_RS05020
   MetaNetX MNXR68599

6. thiol-containing-reductant:hydroperoxide oxidoreductase
   2 Aryl thiol + Hydroperoxide <-> Water + alcohol + Oxidized thiol-containing reductant (R-S-S-R)  (cytosol)
   Genes: WP_001068682.1 or WP_001512515.1

7. S-Methyl-3-phospho-1-thio-D-glycerate phosphohydrolase
   Water + S-Methyl-3-phospho-1-thio-D-glycerate <-> proton + S-Methyl-1-thio-D-glycerate + hydrogenphosphate  (cytosol)
   Genes: WP_001031729.1 or EC2866550_RS05225

8. Sulfoacetaldehyde acetyltransferase, EC 2.3.3.15
   hydrogenphosphate + Sulfoacetaldehyde -> Acetyl phosphate + proton + Sulfite  (cytosol)
   Genes: WP_001387255.1 or EC2866550_RS21395

9. Sulfate adenyltransferase, EC 2.7.7.4
   ATP + GTP + Water + sulfate -> 5-adenylyl sulfate(2-) + GDP + hydrogenphosphate + Diphosphate  (cytosol)
   Genes: (WP_000372108.1 or EC2866550_RS08280) and EC2866550_RS08285
   MetaNetX MNXR69878

10. Taurine dioxygenase, EC 1.14.11.17
   2-Oxoglutarate + O2 + Taurine -> Aminoacetaldehyde + Carbon dioxide + proton + Sulfite + Succinate  (cytosol)
   Genes: EC2866550_RS21210
   MetaNetX MNXR69939

11. FMN-dependent monooxygenase taurine
   Reduced FMN + O2 + Taurine -> Aminoacetaldehyde + FMN + Water + proton + Sulfite  (cytosol)
   Genes: EC2866550_RS18085 or WP_000055996.1
   MetaNetX MNXR82821

12. AMP,sulfite:thioredoxin-disulfide oxidoreductase(adenosine-5-phosphosulfate-forming), EC 1.8.4.10
   Water + Phosphoadenosine phosphosulfate + Reduced thioredoxin -> AMP + 2 proton + hydrogenphosphate + Sulfite + Oxidized thioredoxin  (cytosol)
   Genes: unknown gene and EC2866550_RS08225
   MetaNetX MNXR81713

13. Thioredoxin reductase (EC 1.8.1.9)
   proton + Nicotinamide adenine dinucleotide phosphate - reduced + Oxidized thioredoxin <-> Nicotinamide adenine dinucleotide phosphate + Reduced thioredoxin  (cytosol)
   Genes: EC2866550_RS18480 or WP_000537418.1
   MetaNetX MNXR84310

Genes: EC2866550_RS12035, 1116029.3.3321_12.peg, WP_001068682.1, WP_001512515.1, WP_001031729.1, EC2866550_RS05225, EC2866550_RS08225, WP_001387255.1, EC2866550_RS21395, WP_000372108.1, EC2866550_RS08280, EC2866550_RS08285, 1116029.3.3322_14.peg, 1116029.3.3323_15.peg, EC2866550_RS21210, EC2866550_RS18085, WP_000055996.1, EC2866550_RS05020, EC2866550_RS18480, WP_000537418.1, WP_001387955.1

Subsystem: Sulfur metabolism